Cardiolipin Biosynthesis CL(14:1(9Z)/18:0/18:1(9Z)/18:1(9Z)) (PW011287)

Organism: Saccharomyces cerevisiae S288C
Source: YMDB

Proteins:
Probable 1-acyl-sn-glycerol-3-phosphate acyltransferase (SLC1, YDL052C, P33333); Glycerol-3-phosphate O-acyltransferase 1 (GPT1, YBL011W, P32784); Glycerol-3-phosphate O-acyltransferase 2 (GPT2, YKR067W, P36148); Lysophospholipid acyltransferase (ALE1, YOR175C, Q08548); CDP-diacylglycerol--glycerol-3-phosphate 3-phosphatidyltransferase (PGS1, YCL004W, P25578); Phosphatidate cytidylyltransferase (CDS1, YBR029C, P38221); Cardiolipin synthase (CRD1, YDL142C, Q07560); Lipase 5 (TGL5, YOR081C, Q12043); Lipase 4 (TGL4, YKR089C, P36165); Phosphatidylglycerophosphatase GEP4, mitochondrial (GEP4, YHR100C, P38812); Taz1p (N1NWI7); Cld1p (N1P9W4); Mitochondrial distribution and morphology protein 35 (MDM35, YKL053C-A, O60200); Mitochondrial distribution and morphology protein 10 (MDM10, YAL010C, P18409); Maintenance of mitochondrial morphology protein 1 (MMM1, YLL006W, P41800); Mitochondrial distribution and morphology protein 34 (MDM34, YGL219C, P53083); Phosphatidate cytidylyltransferase, mitochondrial (TAM41, YGR046W, P53230); Protein UPS1, mitochondrial (UPS1, YLR193C, Q05776); Lysophosphatidic acid:oleoyl-CoA acyltransferase 1 (LOA1, YPR139C, Q06508); Mitochondrial distribution and morphology protein 12 (MDM12, YOL009C, Q92328)

Metabolites:
Coenzyme A; Glycerol 3-phosphate; Pyrophosphate; LPA(16:0/0:0); Cytidine triphosphate; Palmityl-CoA; Dihydroxyacetone phosphate; Cytidine monophosphate; NADPH; NADP; hexadec-2-enoyl-CoA; palmitoyl-CoA; hydron; water; phosphate; PA(16:0/16:1(9Z)); CL(14:1(9Z)/18:0/18:1(9Z)/18:1(9Z)); 1-MLCL(0:0/16:0/16:0/16:0); 2-MLCL(16:0/16:0/16:0/0:0); CDP-DG(14:1(9Z)/18:0); CDP-DG(18:1(9Z)/18:1(9Z)); PA(14:1(9Z)/18:0); PGP(14:1(9Z)/18:0); PG(14:1(9Z)/18:0); Glycerone phosphate

Reactions of these enzymes among the pathway's metabolites:
1. PA(14:1(9Z)/18:0) + Hydrogen Ion + Cytidine triphosphate => Pyrophosphate + CDP-DG(14:1(9Z)/18:0); enzyme: Phosphatidate cytidylyltransferase (CDS1), Phosphatidate cytidylyltransferase, mitochondrial (TAM41)
2. CDP-DG(14:1(9Z)/18:0) + Glycerol 3-phosphate => PGP(14:1(9Z)/18:0) + Hydrogen Ion + Cytidine monophosphate; enzyme: CDP-diacylglycerol--glycerol-3-phosphate 3-phosphatidyltransferase (PGS1)
3. PGP(14:1(9Z)/18:0) + Water => Phosphate + PG(14:1(9Z)/18:0); enzyme: Phosphatidylglycerophosphatase GEP4, mitochondrial (GEP4)
4. PG(14:1(9Z)/18:0) + CDP-DG(18:1(9Z)/18:1(9Z)) => Cytidine monophosphate + Hydrogen Ion + CL(14:1(9Z)/18:0/18:1(9Z)/18:1(9Z)); enzyme: Cardiolipin synthase (CRD1)
5. CL(14:1(9Z)/18:0/18:1(9Z)/18:1(9Z)) => 1-MLCL(0:0/16:0/16:0/16:0); enzyme: Cld1p (N1P9W4)
6. 2-MLCL(16:0/16:0/16:0/0:0) => CL(14:1(9Z)/18:0/18:1(9Z)/18:1(9Z)); enzyme: Taz1p (N1NWI7)